One subsystem of GCA_010120595.1 (dienerlab/2026_strain_course), a genome-scale metabolic model of an organism or community that the file does not name: 13 reactions and 3 genes.

1. (3R)-3-Hydroxybutanoyl-[acyl-carrier-protein] hydro-lyase, EC 4.2.1.59
   (R)-3-Hydroxybutanoyl-[acyl-carrier protein] -> H2O + But-2-enoyl-[acyl-carrier protein]  (cytosol)
   Genes: CP038020_1_853

2. 3-hydroxyacyl-[acyl-carrier-protein] dehydratase (n-C4:0), EC 4.2.1.59
   (R)-3-Hydroxyacyl-[acyl-carrier protein] <-> H2O + But-2-enoyl-[acyl-carrier protein]  (cytosol)
   Genes: CP038020_1_853

3. (3R)-3-Hydroxybutanoyl-[acyl-carrier-protein] hydro-lyase, EC 4.2.1.59
   D-3-Hydroxyhexanoyl-[acp] <-> H2O + (2E)-Hexenoyl-[acp]  (cytosol)
   Genes: CP038020_1_1781 or CP038020_1_850 or CP038020_1_853

4. (3R)-3-Hydroxypalmitoyl-[acyl-carrier-protein] hydro-lyase, EC 4.2.1.59
   R-3-hydroxypalmitoyl-acyl-carrierprotein- <-> H2O + (2E)-Hexadecenoyl-[acp]  (cytosol)
   Genes: CP038020_1_1781 or CP038020_1_850 or CP038020_1_853

5. (3R)-3-Hydroxybutanoyl-[acyl-carrier-protein] hydro-lyase, EC 4.2.1.59
   (R)-3-Hydroxydecanoyl-[acyl-carrier protein] <-> H2O + (2E)-Decenoyl-[acp]  (cytosol)
   Genes: CP038020_1_1781 or CP038020_1_850 or CP038020_1_853

6. (3R)-3-Hydroxybutanoyl-[acyl-carrier-protein] hydro-lyase, EC 4.2.1.59
   (R)-3-Hydroxyoctanoyl-[acyl-carrier protein] -> H2O + (2E)-Octenoyl-[acp]  (cytosol)
   Genes: CP038020_1_1781 or CP038020_1_850 or CP038020_1_853

7. (3R)-3-Hydroxypalmitoyl-[acyl-carrier-protein] hydro-lyase, EC 4.2.1.59
   HMA <-> H2O + (2E)-Tetradecenoyl-[acp]  (cytosol)
   Genes: CP038020_1_1781 or CP038020_1_850 or CP038020_1_853

8. (3R)-3-Hydroxypalmitoyl-[acyl-carrier protein] hydro-lyase, EC 4.2.1.59
   R-3-hydroxypalmitoyl-acyl-carrierprotein- <-> H2O + 2-Hexadecenoyl-[acyl-carrier protein]  (cytosol)
   Genes: CP038020_1_853

9. 3-hydroxyacyl-[acyl-carrier-protein] dehydratase (n-C12:1), EC 4.2.1.59
   (R)-3-hydroxy-cis-dodec-5-enoyl-[acyl-carrier protein] -> H2O + trans-3-cis-5-dodecenoyl-[acyl-carrier protein]  (cytosol)
   Genes: CP038020_1_853

10. 3-hydroxyacyl-[acyl-carrier-protein] dehydratase (n-C14:1), EC 4.2.1.59
   (R)-3-hydroxy-cis-myristol-7-eoyl-[acyl-carrier protein] -> H2O + trans-3-cis-7-myristoleoyl-[acyl-carrier protein]  (cytosol)
   Genes: CP038020_1_853

11. 3-hydroxyacyl-[acyl-carrier-protein] dehydratase (n-C16:1), EC 4.2.1.59
   (R)-3-hydroxy-cis-palm-9-eoyl-[acyl-carrier protein] -> H2O + trans-3-cis-9-palmitoleoyl-[acyl-carrier protein]  (cytosol)
   Genes: CP038020_1_853

12. 3-hydroxyacyl-[acyl-carrier-protein] dehydratase (n-C18:0), EC 4.2.1.59
   R-3-Hydroxyoctadecanoyl-acyl-carrierprotein- -> H2O + trans-octadec-2-enoyl-[acyl-carrier protein]  (cytosol)
   Genes: CP038020_1_853

13. 3-hydroxyacyl-[acyl-carrier-protein] dehydratase (n-C18:1), EC 4.2.1.59
   (R)-3-hydroxy-cis-vacc-11-enoyl-[acyl-carrier protein] -> H2O + trans-3-cis-11-vacceoyl-[acyl-carrier protein]  (cytosol)
   Genes: CP038020_1_853

Subsystem: PWY-8427